One subsystem of Lactobacillus sp. 66c (Tjmoutinho/Lactobacillus), a genome-scale metabolic model of Lactobacillus equicursoris 66c: 15 reactions and 16 genes.
The model file names no subsystems; reactions are grouped by the subsystem or pathway that their identifiers have in BiGG, VMH, KEGG or MetaCyc, so a group may be only a fragment of its pathway.

reaction | equation | compartment | EC | gene rule | PMID
ATP:L-aspartate 4-phosphotransferase | ATP + L-Aspartate <=> ADP + 4-Phospho-L-aspartate | cytosol | 2.7.2.4 | 872326_._3_._peg_._1308 or 872326_._3_._peg_._699 | -
L-Aspartate-4-semialdehyde:NADP+ oxidoreductase (phosphorylating) | NADPH + H+ + 4-Phospho-L-aspartate => NADP + Phosphate + L-Aspartate4-semialdehyde | cytosol | 1.2.1.11 | 872326_._3_._peg_._1307 or 872326_._3_._peg_._1307 | -
L-Homoserine:NAD+ oxidoreductase | NAD + L-Homoserine <=> NADH + H+ + L-Aspartate4-semialdehyde | cytosol | 1.1.1.3 | 872326_._3_._peg_._1309 or 872326_._3_._peg_._1309 | -
L-Homoserine:NADP+ oxidoreductase | NADP + L-Homoserine <=> NADPH + H+ + L-Aspartate4-semialdehyde | cytosol | 1.1.1.3 | 872326_._3_._peg_._1309 or 872326_._3_._peg_._1309 | -
ATP:(R)-glycerate 3-phosphotransferase | ATP + Glycerate <=> ADP + H+ + 3-Phosphoglycerate | cytosol | 2.7.1.31 | 872326_._3_._peg_._1587 or 872326_._3_._peg_._233 | -
3-Phospho-D-glycerate:NAD+ 2-oxidoreductase | NAD + 3-Phosphoglycerate <=> NADH + H+ + 3-Phosphonooxypyruvate | cytosol | 1.1.1.95 | 872326_._3_._peg_._1594 or 872326_._3_._peg_._482 | -
3-Phosphoserine:2-oxoglutarate aminotransferase | 2-Oxoglutarate + phosphoserine <=> L-Glutamate + 3-Phosphonooxypyruvate | cytosol | 2.6.1.52 | 872326_._3_._peg_._1593 | -
ATP:L-homoserine O-phosphotransferase | ATP + L-Homoserine <=> ADP + H+ + O-Phospho-L-homoserine | cytosol | 2.7.1.39 | 872326_._3_._peg_._2059 | -
O-phospho-L-homoserine phosphate-lyase (adding water;L-threonine-forming) | H2O + O-Phospho-L-homoserine => Phosphate + L-Threonine | cytosol | 4.2.3.1, 4.2.99.2 | 872326_._3_._peg_._2060 | -
L-Arginine:glycine amidinotransferase | Glycine + L-Arginine <=> Ornithine + Glycocyamine | cytosol | 2.1.4.1 | 872326_._3_._peg_._293 | -
rxn12191 | NADP + Choline <=> NADPH + H+ + Betaine aldehyde | cytosol | 1.1.1.-, 1.1.1.1 | 872326_._3_._peg_._1865 or 872326_._3_._peg_._1990 or 872326_._3_._peg_._607 | -
choline dehydrogenase | NAD + Choline <=> NADH + H+ + Betaine aldehyde | cytosol | 1.1.1.1 | 872326_._3_._peg_._1865 or 872326_._3_._peg_._1990 or 872326_._3_._peg_._607 | -
S-aminomethyldihydrolipoylprotein:(6S)-tetrahydrofolate aminomethyltransferase (ammonia-forming) | Tetrahydrofolate + S-Aminomethyldihydrolipoylprotein => NH3 + 5-10-Methylenetetrahydrofolate + Dihydrolipolprotein | cytosol | 2.1.2.10 | 872326_._3_._peg_._1379 | -
(R)-1-Aminopropan-2-ol:NAD+ oxidoreductase | NAD + 1-Aminopropan-2-ol => NADH + H+ + Aminoacetone | cytosol | 1.1.1.75 | - | -
Aminoacetone:oxygen oxidoreductase(deaminating)(flavin-containing) | H2O + O2 + Aminoacetone => NH3 + H2O2 + 2-Oxopropanal | cytosol | 1.4.3.21, 1.4.3.4 | - | -

Genes: 872326_._3_._peg_._1308, 872326_._3_._peg_._699, 872326_._3_._peg_._1587, 872326_._3_._peg_._233, 872326_._3_._peg_._1309, 872326_._3_._peg_._1307, 872326_._3_._peg_._2059, 872326_._3_._peg_._293, 872326_._3_._peg_._1865, 872326_._3_._peg_._1990, 872326_._3_._peg_._607, 872326_._3_._peg_._2060, 872326_._3_._peg_._1594, 872326_._3_._peg_._482, 872326_._3_._peg_._1379, 872326_._3_._peg_._1593

Subsystem: Glycine, serine and threonine metabolism